One subsystem of unknown_taxon_SEED_model (freiburgermsu/CommScores), a genome-scale metabolic model of an organism or community that the file does not name: 7 reactions and 8 genes.
The model file names no subsystems; reactions are grouped by the subsystem or pathway that their identifiers have in BiGG, VMH, KEGG or MetaCyc, so a group may be only a fragment of its pathway.

1. 1,4-dihydroxy-2-naphthoate octaprenyltransferase, EC 2.5.1.74
   1-4-Dihydroxy-2-naphthoate + Farnesylfarnesylgeraniol → CO2 + PPi + 2-Demethylmenaquinol 8  (cytosol)
   Genes: RP2_S7_assembly.RAST.CDS.4842 or RP2_S7_assembly.RAST.CDS.4842_mRNA

2. S-adenosylmethione:2-demthylmenaquinole methyltransferase (menaquinone 8), EC 2.1.1.163
   S-Adenosyl-L-methionine + 2-Demethylmenaquinol 8 ⇌ S-Adenosyl-homocysteine + H+ + Menaquinol 8  (cytosol)
   Genes: RP2_S7_assembly.RAST.CDS.5062

3. 5 demethylubiquinone 8 methyltransferase, EC 2.1.1.64
   S-Adenosyl-L-methionine + 2-Octaprenyl-3-methyl-5-hydroxy-6-methoxy-1,4-benzoquinol ⇌ S-Adenosyl-homocysteine + H+ + Ubiquinol-8  (cytosol)
   Genes: RP2_S7_assembly.RAST.CDS.1414

4. 2-Octaprenyl-6-methoxy-benzoquinol methylase, EC 2.1.1.201
   S-Adenosyl-L-methionine + 2-Octaprenyl-6-methoxy-1,4-benzoquinol ⇌ S-Adenosyl-homocysteine + H+ + 2-Octaprenyl3-methyl-6-methoxy- 1,4-benzoquinol  (cytosol)
   Genes: RP2_S7_assembly.RAST.CDS.5062

5. GTP 7,8-8,9-dihydrolase, EC 3.5.4.16
   H2O + GTP → Formate + H+ + 7,8-Dihydroneopterin 3'-triphosphate  (cytosol)
   Genes: RP2_S7_assembly.RAST.CDS.1469

6. rxn00418, EC 2.7.7.-
   ATP + L-Serine → PPi + (L-Seryl)adenylate  (cytosol)
   Genes: RP2_S7_assembly.RAST.CDS.2130 or RP2_S7_assembly.RAST.CDS.2130_mRNA

7. ATP:2,3-dihydroxybenzoate adenylyltransferase, EC 2.7.7.58
   ATP + 2,3-Dihydroxybenzoate → PPi + (2,3-Dihydroxybenzoyl)adenylate  (cytosol)
   Genes: RP2_S7_assembly.RAST.CDS.2123

Subsystem: superpathway of chorismate metabolism